Homologous recombination - Salmonella enterica subsp. enterica serovar Agona SL483
KEGG pathway sea03440
Organism: Salmonella enterica subsp. enterica serovar Agona SL483 (Prokaryotes > Bacteria > Enterobacteria > Salmonella)
Derived from the reference map by orthology, which does not show that the pathway is active here.
Class: Genetic Information Processing > Replication and repair

Homologous recombination (HR) is essential for the accurate repair of DNA double-strand breaks (DSBs), potentially lethal lesions. HR takes place in the late S-G2 phase of the cell cycle and involves the generation of a single-stranded region of DNA, followed by strand invasion, formation of a Holliday junction, DNA synthesis using the intact strand as a template, branch migration and resolution. It is investigated that RecA/Rad51 family proteins play a central role. The breast cancer susceptibility protein Brca2 and the RecQ helicase BLM (Bloom syndrome mutated) are tumor suppressors that maintain genome integrity, at least in part, through HR.

Genes:
recJ (SeAg_B3198): single-stranded-DNA-specific exonuclease RecJ [K07462; EC 3.1.-.-]
ssb (SeAg_B4512): single-stranded DNA-binding protein [K03111]
SeAg_B4064: DNA replication and repair protein RecF [K03629]
recO (SeAg_B2741): DNA repair protein RecO [K03584]
recR (SeAg_B0531): recombination protein RecR [K06187]
recA (SeAg_B2948): protein RecA [K03553]
SeAg_B4231: DNA polymerase I [K02335; EC 2.7.7.7]
ruvA (SeAg_B1229): Holliday junction DNA helicase RuvA [K03550]
ruvB (SeAg_B1230): holliday junction DNA helicase RuvB [K03551; EC 5.6.2.4]
ruvC (SeAg_B1225): crossover junction endodeoxyribonuclease RuvC [K01159; EC 3.1.21.10]
recG (SeAg_B3961): ATP-dependent DNA helicase RecG [K03655; EC 5.6.2.4]
recB (SeAg_B3140): exodeoxyribonuclease V, beta subunit [K03582; EC 3.1.11.5]
recC (SeAg_B3142): exodeoxyribonuclease V, gamma subunit [K03583; EC 3.1.11.5]
recD (SeAg_B3139): exodeoxyribonuclease V, alpha subunit [K03581; EC 3.1.11.5]
dnaE (SeAg_B0272): DNA polymerase III, alpha subunit [K02337; EC 2.7.7.7]
dnaN (SeAg_B4065): DNA polymerase III, beta subunit [K02338; EC 2.7.7.7]
dnaX (SeAg_B0528): DNA polymerase III, tau subunit [K02343; EC 2.7.7.7]
holA (SeAg_B0689): DNA polymerase III, delta subunit [K02340; EC 2.7.7.7]
SeAg_B1985: DNA polymerase III subunit delta' [K02341; EC 2.7.7.7]
dnaQ (SeAg_B0308): DNA polymerase III, epsilon subunit [K02342; EC 2.7.7.7]
SeAg_B1248: conserved domain protein [K02345; EC 2.7.7.7]
holC (SeAg_B4762): DNA polymerase III, chi subunit [K02339; EC 2.7.7.7]
holD (SeAg_B4878): DNA polymerase III, psi subunit [K02344; EC 2.7.7.7]
SeAg_B4341: primosomal protein N' [K04066; EC 5.6.2.4]
priB (SeAg_B4670): primosomal replication protein N [K02686]
SeAg_B0522: primosomal replication protein N'' [K04067]
SeAg_B4865: primosomal protein 1 [K02317]
